Pathway: Teichoic acid biosynthesis - Mycobacterium tuberculosis variant bovis AF2122/97
KEGG pathway mbo00552
Organism: Mycobacterium tuberculosis variant bovis AF2122/97 (Prokaryotes > Bacteria > Actinomycetota > Mycobacterium)
Genes are placed on KEGG's reference pathway by orthology. The organism may not use every step.
Class: Metabolism > Glycan biosynthesis and metabolism

Teichoic acids (TAs) are a class of cell surface glycopolymers found in the cell wall of Gram-positive bacteria. They are anionic polymers consisting of glycerol phosphate (GroP) or ribitol phosphate (RboP) repeat units linked by phosphodiester bonds. There are two types of teichoic acids: wall teichoic acid (WTA), which is attached to peptidoglycan by a disaccharide linkage unit, and lipoteichoic acid (LTA), which is attached to the plasma membrane by the Glc-DAG anchor. The repat units of both WTA and LTA may further be modified by glycosyl residues and/or D-alanine esters, generating structural variations.

Reactions:
* di-trans,poly-cis-Undecaprenyl diphosphate => di-trans,poly-cis-Undecaprenyl phosphate. di-trans,poly-cis-Undecaprenyl diphosphate + H2O <=> di-trans,poly-cis-Undecaprenyl phosphate + Orthophosphate (R05627, EC 3.6.1.27). Catalysed by undecaprenyl-diphosphatase: BQ2027_MB2160C.
* UDP-N-acetyl-D-glucosamine + di-trans,poly-cis-Undecaprenyl phosphate => N-Acetyl-alpha-D-glucosaminyl-diphospho-ditrans,octacis-undecaprenol. UDP-N-acetyl-D-glucosamine + di-trans,poly-cis-Undecaprenyl phosphate <=> N-Acetyl-alpha-D-glucosaminyl-diphospho-ditrans,octacis-undecaprenol + UMP (R12859, EC 2.7.8.33). Catalysed by UDP-GlcNAc:undecaprenyl-phosphate/decaprenyl-phosphate GlcNAc-1-phosphate transferase: rfe (BQ2027_MB1334).
